Lysine metabolism in Bacteroides ovatus ATCC 8483
Subsystem of AGORA2 Bacteroides ovatus ATCC 8483, a genome-scale metabolic model of Bacteroides ovatus ATCC 8483, version 2.01. It holds 9 reactions and 10 genes.

1. 4-hydroxy-tetrahydrodipicolinate synthase
   L-Aspartate 4-semialdehyde + Pyruvate ⇌ 4-hydroxy-tetrahydrodipicolinate + H2O + H+  (cytosol)
   Genes: 411476.11.333.peg

2. 4-hydroxy-tetrahydrodipicolinate reductase
   4-hydroxy-tetrahydrodipicolinate + H+ + NADH ⇌ H2O + NAD+ + 2,3,4,5-Tetrahydrodipicolinate  (cytosol)
   Genes: 411476.11.2018.peg

3. L,L-diaminopimelate aminotransferase, EC 2.6.1.83
   LL-2,6-Diaminoheptanedioate + 2-Oxoglutarate ⇌ L-glutamate + H2O + H+ + 2,3,4,5-Tetrahydrodipicolinate  (cytosol)
   Genes: 411476.11.peg.3202

4. N-acetyl-L,L-diaminopimelate deacetylase, EC 3.5.1.47
   H2O + N6-Acetyl-LL-2,6-diaminoheptanedioate ⇌ LL-2,6-Diaminoheptanedioate + Acetate  (cytosol)
   Genes: 411476.11.3201_17.peg

5. diaminopimelate epimerase, EC 5.1.1.7
   LL-2,6-Diaminoheptanedioate ⇌ meso-2,6-Diaminoheptanedioate  (cytosol)
   Genes: 411476.11.1921.peg

6. dihydrodipicolinate synthase, EC 4.3.3.7
   L-Aspartate 4-semialdehyde + Pyruvate → 2,3-Dihydrodipicolinate + 2 H2O + H+  (cytosol)
   Genes: 411476.11.peg.333 or 411476.11.peg.3571

7. dihydrodipicolinate reductase (NADPH), EC 1.3.1.26
   2,3-Dihydrodipicolinate + H+ + NADPH → NADP+ + 2,3,4,5-Tetrahydrodipicolinate  (cytosol)
   Genes: 411476.11.peg.2018

8. L-2-Amino-6-oxopimelate conversion to 2,3,4,5-Tetrahydrodipicolinate (spontaneous)
   L-2-Amino-6-oxopimelate → H2O + H+ + 2,3,4,5-Tetrahydrodipicolinate  (cytosol)
   Genes: 411476.11.3202_12.peg

9. Lysine 2,3-aminomutase (EC 5.4.3.2)
   L-lysine ⇌ (3S)-3,6-Diaminohexanoate  (cytosol)
   Genes: 411476.11.peg.4494